Phosphatidylcholine Biosynthesis PC(14:1(9Z)/20:5(5Z,8Z,11Z,14Z,17Z)) (SMP0014264, PW015135)

Organism: Homo sapiens
Category: Metabolite Pathway / Metabolic

Description
Phosphatidylcholines (PC) are a class of phospholipids that incorporate a phosphocholine headgroup into a diacylglycerol backbone. They are the most abundant phospholipid in eukaryotic cell membranes and has both structural and signalling roles. In eukaryotes, there exist two phosphatidylcholine biosynthesis pathways: the Kennedy pathway and the methylation pathway. The Kennedy pathway begins with the direct phosphorylation of free choline into phosphocholine followed by conversion into CDP-choline and subsequently phosphatidylcholine. It is the major synthesis route in animals. The methylation pathway involves the 3 successive methylations of phosphatidylethanolamine to form phosphatidylcholine. The first reaction of the Kennedy pathway involves the cytosol-localized enzyme choline/ethanolamine kinase catalyzing the conversion of choline into phosphocholine. Second, choline-phosphate cytidylyltransferase, localized to the endoplasmic reticulum membrane, catalyzes the conversion of phosphocholine to CDP-choline. Last, choline/ethanolaminephosphotransferase catalyzes phosphatidylcholine biosynthesis from CDP-choline. It requires either magnesium or manganese ions as cofactors. A parallel Kennedy pathway forms phosphatidylethanolamine from ethanolamine - the only difference being a different enzyme, ethanolamine-phosphate cytidylyltransferase, catalyzing the second step. Phosphatidylethanolamine is also synthesized from phosphatidylserine in the mitochondrial membrane by phosphatidylserine decarboxylase. Phosphatidylethanolamine funnels into the methylation pathway in which phosphatidylethanolamine N-methyltransferase (PEMT) then catalyzes three sequential N-methylation steps to convert phosphatidylethanolamine to phosphatidylcholine. PEMT uses S-adenosyl-L-methionine as a methyl donor.

Proteins
Phosphatidylethanolamine N-methyltransferase (PEMT, Q9UBM1); Phosphatidylserine decarboxylase proenzyme (PISD, Q9UG56); Ethanolamine-phosphate cytidylyltransferase (PCYT2, Q99447); Choline/ethanolaminephosphotransferase 1 (CEPT1, Q9Y6K0); Choline kinase alpha (CHKA, P35790); Choline-phosphate cytidylyltransferase A (PCYT1A, P49585)

Metabolites
Adenosine diphosphate; Adenosine triphosphate; CDP-Choline; CDP-Ethanolamine; Carbon dioxide; Choline; Cytidine monophosphate; Cytidine triphosphate; DG(14:1(9Z)/20:5(5Z,8Z,11Z,14Z,17Z)/0:0); Ethanolamine; Hydrogen Ion; O-Phosphoethanolamine; PC(14:1(9Z)/20:5(5Z,8Z,11Z,14Z,17Z)); PE(14:1(9Z)/20:5(5Z,8Z,11Z,14Z,17Z)); PE-NMe(14:1(9Z)/20:5(5Z,8Z,11Z,14Z,17Z)); PE-NMe2(14:1(9Z)/20:5(5Z,8Z,11Z,14Z,17Z)); PS(14:1(9Z)/20:5(5Z,8Z,11Z,14Z,17Z)); Phosphorylcholine; Pyrophosphate; S-Adenosylhomocysteine; S-Adenosylmethionine

Reactions
1. PS(14:1(9Z)/20:5(5Z,8Z,11Z,14Z,17Z)) => Carbon dioxide + PE(14:1(9Z)/20:5(5Z,8Z,11Z,14Z,17Z)); catalyst: Phosphatidylserine decarboxylase proenzyme (PISD)
2. PE(14:1(9Z)/20:5(5Z,8Z,11Z,14Z,17Z)) + S-Adenosylmethionine => S-Adenosylhomocysteine + PE-NMe(14:1(9Z)/20:5(5Z,8Z,11Z,14Z,17Z)); catalyst: Phosphatidylethanolamine N-methyltransferase (PEMT)
3. PE-NMe(14:1(9Z)/20:5(5Z,8Z,11Z,14Z,17Z)) + S-Adenosylmethionine => S-Adenosylhomocysteine + PE-NMe2(14:1(9Z)/20:5(5Z,8Z,11Z,14Z,17Z)); catalyst: Phosphatidylethanolamine N-methyltransferase (PEMT); EC 2.1.1.71
4. PE-NMe2(14:1(9Z)/20:5(5Z,8Z,11Z,14Z,17Z)) + S-Adenosylmethionine => S-Adenosylhomocysteine + PC(14:1(9Z)/20:5(5Z,8Z,11Z,14Z,17Z)); catalyst: Phosphatidylethanolamine N-methyltransferase (PEMT); EC 2.1.1.71
5. Ethanolamine + Adenosine triphosphate => Adenosine diphosphate + Hydrogen Ion + O-Phosphoethanolamine; catalyst: Choline kinase alpha (CHKA); EC 2.7.1.82
6. Cytidine triphosphate + O-Phosphoethanolamine => CDP-Ethanolamine + Pyrophosphate; catalyst: Ethanolamine-phosphate cytidylyltransferase (PCYT2); EC 2.7.7.14
7. CDP-Ethanolamine + DG(14:1(9Z)/20:5(5Z,8Z,11Z,14Z,17Z)/0:0) => Cytidine monophosphate + PE(14:1(9Z)/20:5(5Z,8Z,11Z,14Z,17Z)); catalyst: Choline/ethanolaminephosphotransferase 1 (CEPT1)
8. Choline + Adenosine triphosphate => Adenosine diphosphate + Phosphorylcholine; catalyst: Choline kinase alpha (CHKA)
9. Cytidine triphosphate + Phosphorylcholine => CDP-Choline + Pyrophosphate; catalyst: Choline-phosphate cytidylyltransferase A (PCYT1A); EC 2.7.7.15
10. CDP-Choline + DG(14:1(9Z)/20:5(5Z,8Z,11Z,14Z,17Z)/0:0) => Cytidine monophosphate + Hydrogen Ion + PC(14:1(9Z)/20:5(5Z,8Z,11Z,14Z,17Z)); catalyst: Choline/ethanolaminephosphotransferase 1 (CEPT1)

References
PMID 19915674, PMID 22791820, PMID 10893425, PMID 24387990, PMID 24387991, PMID 7918629, PMID 9083101, PMID 14702039